phaeogem Ectocarpus sp2 MALE: 2-methyl-branched fatty acid beta-oxidation
Organism: Ectocarpus
14 reactions and 20 genes.

- a short-chain 2-methyl-branched fatty acid + coenzyme A + ATP => a short-chain 2-methyl fatty acyl-CoA + diphosphate + AMP in the cytosol. RXN-21773, encoded by Ecto_sp2_M_contig15954_3841_1.
- a short-chain 2-methyl fatty acyl-CoA + an oxidized electron-transfer flavoprotein + H+ => a short-chain (2E)-2-methyl-2-enoyl-CoA + a reduced electron-transfer flavoprotein in the cytosol. RXN-21774, encoded by Ecto_sp2_M_contig1386_2713_1.
- a short-chain (2E)-2-methyl-2-enoyl-CoA + H2O => a short-chain (3S)-3-hydroxy-2-methylacyl-CoA in the cytosol. RXN-21779, encoded by (Ecto_sp2_M_contig5483_12079_1) or (Ecto_sp2_M_contig274_7527_1) or (Ecto_sp2_M_contig1538_3548_1) or (Ecto_sp2_M_contig5146_11601_1) or (Ecto_sp2_M_contig3453_8967_1) or (Ecto_sp2_M_contig3177_8477_1) or (Ecto_sp2_M_contig1483_3280_1).
- a short-chain (3S)-3-hydroxy-2-methylacyl-CoA + NAD+ => a short-chain 2-methyl-3-oxoacyl-CoA + NADH + H+ in the cytosol. RXN-21782, encoded by predicted_E_crouaniorum_2c_M_contig24_7413_1_vs_Ecto-sp2_M_contig1649.
- a short-chain 2-methyl-3-oxoacyl-CoA + coenzyme A => a short-chain 2-methyl fatty acyl-CoA + propanoyl-CoA in the cytosol. RXN-21785, encoded by (Ecto_sp2_M_contig274_7527_1) or (Ecto_sp2_M_contig2741_7534_1) or (Ecto_sp2_M_contig2928_7946_1) or (Ecto_sp2_M_contig1538_3548_1) or (Ecto_sp2_M_contig9513_16424_1) or (Ecto_sp2_M_contig704_14045_1) or (Ecto_sp2_M_contig2087_5766_1).
- a medium-chain 2-methyl-branched fatty acid + coenzyme A + ATP => a medium-chain 2-methyl fatty acyl-CoA + AMP + diphosphate in the cytosol. RXN-21777, encoded by Ecto_sp2_M_contig15954_3841_1.
- a medium-chain 2-methyl fatty acyl-CoA + an oxidized electron-transfer flavoprotein + H+ => a medium-chain (2E)-2-methyl-2-enoyl-CoA + a reduced electron-transfer flavoprotein in the cytosol. RXN-21775, encoded by (Ecto_sp2_M_contig3855_9676_1) or (Ecto_sp2_M_contig5261_11776_1).
- H2O + a medium-chain (2E)-2-methyl-2-enoyl-CoA => a medium-chain (3S)-3-hydroxy-2-methylacyl-CoA in the cytosol. RXN-21780, encoded by (Ecto_sp2_M_contig274_7527_1) or (Ecto_sp2_M_contig5146_11601_1) or (Ecto_sp2_M_contig5483_12079_1) or (Ecto_sp2_M_contig3453_8967_1) or (Ecto_sp2_M_contig3177_8477_1) or (Ecto_sp2_M_contig1538_3548_1) or (Ecto_sp2_M_contig1483_3280_1).
- a medium-chain (3S)-3-hydroxy-2-methylacyl-CoA + NAD+ => a medium-chain 2-methyl-3-oxoacyl-CoA + NADH + H+ in the cytosol. RXN-21783, encoded by (Ecto_sp2_M_contig274_7527_1) or (Ecto_sp2_M_contig2694_7441_1) or (Ecto_sp2_M_contig1538_3548_1) or (Ecto_sp2_M_contig2087_5766_1) or (Ecto_sp2_M_contig2688_7429_1) or (Ecto_sp2_M_contig5146_11601_1) or (Ecto_sp2_M_contig1483_3280_1) or (Ecto_sp2_M_contig1996_5442_1).
- a medium-chain 2-methyl-3-oxoacyl-CoA + coenzyme A => a medium-chain 2-methyl fatty acyl-CoA + propanoyl-CoA in the cytosol. RXN-21786, encoded by (Ecto_sp2_M_contig2928_7946_1) or (Ecto_sp2_M_contig2741_7534_1) or (Ecto_sp2_M_contig1538_3548_1) or (Ecto_sp2_M_contig274_7527_1) or (Ecto_sp2_M_contig2087_5766_1) or (Ecto_sp2_M_contig9513_16424_1) or (Ecto_sp2_M_contig704_14045_1).
- a long-chain 2-methyl fatty acyl-CoA + an oxidized electron-transfer flavoprotein + H+ => a long-chain (2E)-2-methyl-2-enoyl-CoA + a reduced electron-transfer flavoprotein in the cytosol. RXN-21776, encoded by Ecto_sp2_M_contig3855_9676_1.
- a long-chain (2E)-2-methyl-2-enoyl-CoA + H2O => a long-chain (3S)-3-hydroxy-2-methylacyl-CoA in the cytosol. RXN-21781, encoded by (Ecto_sp2_M_contig1538_3548_1) or (Ecto_sp2_M_contig274_7527_1) or (Ecto_sp2_M_contig3177_8477_1) or (Ecto_sp2_M_contig5483_12079_1) or (Ecto_sp2_M_contig5146_11601_1) or (Ecto_sp2_M_contig3453_8967_1) or (Ecto_sp2_M_contig1483_3280_1).
- a long-chain (3S)-3-hydroxy-2-methylacyl-CoA + NAD+ => a long-chain 2-methyl-3-oxoacyl-CoA + NADH + H+ in the cytosol. RXN-21784, encoded by (Ecto_sp2_M_contig1538_3548_1) or (Ecto_sp2_M_contig274_7527_1) or (Ecto_sp2_M_contig2694_7441_1) or (Ecto_sp2_M_contig2087_5766_1) or (Ecto_sp2_M_contig2688_7429_1) or (Ecto_sp2_M_contig5146_11601_1) or (Ecto_sp2_M_contig1483_3280_1) or (Ecto_sp2_M_contig1996_5442_1).
- a long-chain 2-methyl-3-oxoacyl-CoA + coenzyme A => a long-chain 2-methyl fatty acyl-CoA + propanoyl-CoA in the cytosol. RXN-21787, encoded by (Ecto_sp2_M_contig1538_3548_1) or (Ecto_sp2_M_contig274_7527_1) or (Ecto_sp2_M_contig2741_7534_1) or (Ecto_sp2_M_contig2928_7946_1) or (Ecto_sp2_M_contig2087_5766_1) or (Ecto_sp2_M_contig9513_16424_1) or (Ecto_sp2_M_contig704_14045_1).

Genes: Ecto_sp2_M_contig15954_3841_1, Ecto_sp2_M_contig1386_2713_1, Ecto_sp2_M_contig3855_9676_1, Ecto_sp2_M_contig5261_11776_1, Ecto_sp2_M_contig5483_12079_1, Ecto_sp2_M_contig274_7527_1, Ecto_sp2_M_contig1538_3548_1, Ecto_sp2_M_contig5146_11601_1, Ecto_sp2_M_contig3453_8967_1, Ecto_sp2_M_contig3177_8477_1, Ecto_sp2_M_contig1483_3280_1, predicted_E_crouaniorum_2c_M_contig24_7413_1_vs_Ecto-sp2_M_contig1649, Ecto_sp2_M_contig2694_7441_1, Ecto_sp2_M_contig2087_5766_1, Ecto_sp2_M_contig2688_7429_1, Ecto_sp2_M_contig1996_5442_1, Ecto_sp2_M_contig2741_7534_1, Ecto_sp2_M_contig2928_7946_1, Ecto_sp2_M_contig9513_16424_1, Ecto_sp2_M_contig704_14045_1